vitamin B6 metabolism in Clostridium acetobutylicum ATCC 824
Subsystem of iCAC490 (Fxe/biomodels), a genome-scale metabolic model of Clostridium acetobutylicum ATCC 824. It holds 5 reactions and 2 genes.

1. ATP:pyridoxal 5'-phosphotransferase (R00174), EC 2.7.1.35
   ATP + Pyridoxal <-> ADP + Pyridoxal phosphate + 0.65 H+  (cytoplasm)
   Genes: CAC1622

2. NaN (R07456)
   Pyridoxal phosphate + L-Glutamate -> L-Glutamine + 0.79 H+ + D-Glyceraldehyde 3-phosphate + D-Ribulose 5-phosphate  (cytoplasm)
   Genes: Unassigned

3. ATP:pyridoxine 5'-phosphotransferase (R01909), EC 2.7.1.35
   ATP + Pyridoxine <-> ADP + 0.64 H+ + Pyridoxine phosphate  (cytoplasm)
   Genes: CAC1622

4. ATP:pyridoxal 5'-phosphotransferase (R02493), EC 2.7.1.35
   ATP + Pyridoxamine <-> ADP + 1.74 H+ + Pyridoxamine phosphate  (cytoplasm)
   Genes: CAC1622

5. O-Phospho-4-hydroxy-L-threonine phospho-lyase (adding water) (R05086), EC 4.2.3.1
   H2O + 0.16 H+ + O-Phospho-4-hydroxy-L-threonine <-> Orthophosphate + 4-Hydroxy-L-threonine  (cytoplasm)
   Genes: Unassigned